# Biosynthesis of cofactors - Gekko japonicus (Schlegel's Japanese gecko)
KEGG pathway gja01240
Organism: Gekko japonicus (Schlegel's Japanese gecko) (Eukaryotes > Animals > Reptiles > Squamata)
The steps and any description are KEGG's general ones. This genome's genes are matched to them by orthology.
Class: Pathway map

Heme biosynthesis, animals and fungi, glycine => heme (module M00868, complete in this genome):
(1) Glycine => 5-Aminolevulinate. Succinyl-CoA + Glycine <=> 5-Aminolevulinate + CoA + CO2 (R00830, EC 2.3.1.37). Catalysed by 5-aminolevulinate synthase: ALAS1 (107118547), ALAS2 (107121338).
(2) 5-Aminolevulinate => Porphobilinogen. 2 5-Aminolevulinate <=> Porphobilinogen + 2 H2O (R00036, EC 4.2.1.24). Catalysed by porphobilinogen synthase: ALAD (107120414).
(3) Porphobilinogen => Hydroxymethylbilane. 4 Porphobilinogen + H2O <=> Hydroxymethylbilane + 4 Ammonia (R00084, EC 2.5.1.61). Catalysed by hydroxymethylbilane synthase: HMBS (107124552).
(4) Hydroxymethylbilane => Uroporphyrinogen III. Hydroxymethylbilane <=> Uroporphyrinogen III + H2O (R03165, EC 4.2.1.75). Catalysed by uroporphyrinogen-III synthase: UROS (107119223).
(5) Uroporphyrinogen III => Coproporphyrinogen III. Uroporphyrinogen III <=> Coproporphyrinogen III + 4 CO2 (R03197, EC 4.1.1.37). Catalysed by uroporphyrinogen decarboxylase: UROD (107107908).
(6) Coproporphyrinogen III => Protoporphyrinogen IX. Coproporphyrinogen III + Oxygen <=> Protoporphyrinogen IX + 2 CO2 + 2 H2O (R03220, EC 1.3.3.3). Catalysed by coproporphyrinogen III oxidase: CPOX (107124732).
(7) Protoporphyrinogen IX => Protoporphyrin. Protoporphyrinogen IX + 3 Oxygen <=> Protoporphyrin + 3 Hydrogen peroxide (R03222, EC 1.3.3.4). Catalysed by protoporphyrinogen/coproporphyrinogen III oxidase: PPOX (107121748).
(8) Protoporphyrin => Heme. Protoporphyrin + Fe2+ <=> Heme + 2 H+ (R00310, EC 4.98.1.1). Catalysed by protoporphyrin/coproporphyrin ferrochelatase: FECH (107111203).

NAD biosynthesis, tryptophan => quinolinate => NAD (module M00912, complete in this genome):
(1) L-Tryptophan => L-Formylkynurenine. L-Tryptophan + Oxygen <=> L-Formylkynurenine (R00678, EC 1.13.11.11, 1.13.11.52). Catalysed by tryptophan 2,3-dioxygenase: TDO2 (107114548); indoleamine 2,3-dioxygenase: IDO2 (107112976).
(2) L-Formylkynurenine => L-Kynurenine. L-Formylkynurenine + H2O <=> Formate + L-Kynurenine (R01959, EC 3.5.1.9). Catalysed by arylformamidase: AFMID (107115306).
(3) L-Kynurenine => 3-Hydroxy-L-kynurenine. L-Kynurenine + Oxygen + NADPH + H+ <=> 3-Hydroxy-L-kynurenine + NADP+ + H2O (R01960, EC 1.14.13.9). Catalysed by kynurenine 3-monooxygenase: KMO (107117605).
(4) 3-Hydroxy-L-kynurenine => 3-Hydroxyanthranilate. 3-Hydroxy-L-kynurenine + H2O <=> 3-Hydroxyanthranilate + L-Alanine (R02668, EC 3.7.1.3). Catalysed by kynureninase: KYNU (107120593).
(5) 3-Hydroxyanthranilate => 2-Amino-3-carboxymuconate semialdehyde. 3-Hydroxyanthranilate + Oxygen <=> 2-Amino-3-carboxymuconate semialdehyde (R02665, EC 1.13.11.6). Catalysed by 3-hydroxyanthranilate 3,4-dioxygenase: HAAO (107114052).
(6) 2-Amino-3-carboxymuconate semialdehyde => Quinolinate. Quinolinate + H2O <=> 2-Amino-3-carboxymuconate semialdehyde (R04293). Non-enzymatic.
(7) Quinolinate => Nicotinate D-ribonucleotide. Nicotinate D-ribonucleotide + Diphosphate + CO2 <=> Quinolinate + 5-Phospho-alpha-D-ribose 1-diphosphate (R03348, EC 2.4.2.19). Catalysed by nicotinate-nucleotide pyrophosphorylase (carboxylating): QPRT (107106265).
(8) Nicotinate D-ribonucleotide => Deamino-NAD+. ATP + Nicotinate D-ribonucleotide <=> Diphosphate + Deamino-NAD+ (R03005, EC 2.7.7.1, 2.7.7.18). Catalysed by nicotinamide mononucleotide adenylyltransferase: NMNAT1 (107107374), NMNAT2 (107112885).
(9) Deamino-NAD+ => NAD+. ATP + Deamino-NAD+ + L-Glutamine + H2O <=> AMP + Diphosphate + NAD+ + L-Glutamate (R00257, EC 6.3.5.1). Catalysed by NAD+ synthase (glutamine-hydrolysing): NADSYN1 (107121516).

Ubiquinone biosynthesis, eukaryotes, 4-hydroxybenzoate + polyprenyl-PP => ubiquinone (module M00128, complete in this genome):
(1) 4-Hydroxybenzoate + all-trans-Polyprenyl diphosphate => 4-Hydroxy-3-polyprenylbenzoate. all-trans-Polyprenyl diphosphate + 4-Hydroxybenzoate <=> 4-Hydroxy-3-polyprenylbenzoate + Diphosphate (R05000, EC 2.5.1.39). Catalysed by 4-hydroxybenzoate polyprenyltransferase: COQ2 (107116066).
(2) 4-Hydroxy-3-polyprenylbenzoate => 3,4-Dihydroxy-5-polyprenylbenzoate. 4-Hydroxy-3-polyprenylbenzoate + 2 Reduced [2Fe-2S] ferredoxin + Oxygen + 2 H+ <=> 3,4-Dihydroxy-5-polyprenylbenzoate + 2 Oxidized [2Fe-2S] ferredoxin + H2O (R08770, EC 1.14.15.45). Catalysed by 4-hydroxy-3-polyprenylbenzoate 5-hydroxylase / 2-methoxy-6-polyprenylphenol 4-hydroxylase: COQ6 (107123167).
(3) 3,4-Dihydroxy-5-polyprenylbenzoate => 3-Methoxy-4-hydroxy-5-polyprenylbenzoate. 3,4-Dihydroxy-5-polyprenylbenzoate + S-Adenosyl-L-methionine <=> 3-Methoxy-4-hydroxy-5-polyprenylbenzoate + S-Adenosyl-L-homocysteine (R08771, EC 2.1.1.114). Catalysed by polyprenyldihydroxybenzoate methyltransferase / 3-demethylubiquinol 3-O-methyltransferase: COQ3 (107121898).
(4) 3-Methoxy-4-hydroxy-5-polyprenylbenzoate => 2-Polyprenyl-6-methoxyphenol. 3-Methoxy-4-hydroxy-5-polyprenylbenzoate <=> 2-Polyprenyl-6-methoxyphenol + CO2 (R08772, EC 4.1.1.130). Catalysed by 4-hydroxy-3-methoxy-5-polyprenylbenzoate decarboxylase: COQ4 (107107623).
(5) 2-Polyprenyl-6-methoxyphenol => 2-Methoxy-6-all-trans-polyprenyl-1,4-benzoquinol. 2-Polyprenyl-6-methoxyphenol + 2 Reduced [2Fe-2S] ferredoxin + Oxygen + 2 H+ <=> 2-Methoxy-6-all-trans-polyprenyl-1,4-benzoquinol + 2 Oxidized [2Fe-2S] ferredoxin + H2O (R13426, EC 1.14.15.46). Catalysed by 4-hydroxy-3-polyprenylbenzoate 5-hydroxylase / 2-methoxy-6-polyprenylphenol 4-hydroxylase: COQ6.
(6) 2-Methoxy-6-all-trans-polyprenyl-1,4-benzoquinol => 5-Methoxy-2-methyl-3-(all-trans-polyprenyl)benzene-1,4-diol. S-Adenosyl-L-methionine + 2-Methoxy-6-all-trans-polyprenyl-1,4-benzoquinol <=> S-Adenosyl-L-homocysteine + 5-Methoxy-2-methyl-3-(all-trans-polyprenyl)benzene-1,4-diol (R09737, EC 2.1.1.201). Catalysed by 2-methoxy-6-polyprenyl-1,4-benzoquinol methylase: COQ5 (107126104).
(7) 5-Methoxy-2-methyl-3-(all-trans-polyprenyl)benzene-1,4-diol => 2-Polyprenyl-3-methyl-6-methoxy-1,4-benzoquinone. Reaction R13456. No gene is listed for this step.
(8) 2-Polyprenyl-3-methyl-6-methoxy-1,4-benzoquinone => 2-Polyprenyl-3-methyl-5-hydroxy-6-methoxy-1,4-benzoquinone. 2-Polyprenyl-3-methyl-6-methoxy-1,4-benzoquinone + NADH + Oxygen <=> 2-Polyprenyl-3-methyl-5-hydroxy-6-methoxy-1,4-benzoquinone + NAD+ + H2O (R13408, EC 1.14.13.253). Catalysed by 3-demethoxyubiquinone 3-hydroxylase (NADH): COQ7 (107114587).
(9) 2-Polyprenyl-3-methyl-5-hydroxy-6-methoxy-1,4-benzoquinone => Ubiquinone. 2-Polyprenyl-3-methyl-5-hydroxy-6-methoxy-1,4-benzoquinone + S-Adenosyl-L-methionine <=> Ubiquinone + S-Adenosyl-L-homocysteine (R08781, EC 2.1.1.64). Catalysed by polyprenyldihydroxybenzoate methyltransferase / 3-demethylubiquinol 3-O-methyltransferase: COQ3.

Ascorbate biosynthesis, animals, glucose-1P => ascorbate (module M00129, complete in this genome):
(1) D-Glucose 1-phosphate => UDP-glucose. UTP + D-Glucose 1-phosphate <=> Diphosphate + UDP-glucose (R00289, EC 2.7.7.9). Catalysed by UTP--glucose-1-phosphate uridylyltransferase: UGP2 (107125784).
(2) UDP-glucose => UDP-glucuronate. UDP-glucose + H2O + 2 NAD+ <=> UDP-glucuronate + 2 NADH + 2 H+ (R00286, EC 1.1.1.22). Catalysed by UDPglucose 6-dehydrogenase: UGDH (107116316).
(3) UDP-glucuronate => beta-D-Glucuronoside. UDP-glucuronate + ROH <=> UDP + beta-D-Glucuronoside (R01383, EC 2.4.1.17). Catalysed by glucuronosyltransferase: 107108341, 107112748, 107112749, 107112751, 107112753, 107112757.
(4) beta-D-Glucuronoside => D-Glucuronate. H2O + beta-D-Glucuronoside <=> D-Glucuronate + Alcohol (R01478, EC 3.2.1.31). Catalysed by beta-glucuronidase: GUSB (107112481).
(5) D-Glucuronate => L-Gulonate. L-Gulonate + NADP+ <=> D-Glucuronate + NADPH + H+ (R01481, EC 1.1.1.2). Catalysed by alcohol dehydrogenase (NADP+): AKR1A1 (107107909).
(6) L-Gulonate => L-Gulono-1,4-lactone. L-Gulono-1,4-lactone + H2O <=> L-Gulonate (R02933, EC 3.1.1.17). Catalysed by gluconolactonase: 107110216, 107110220.
(7) L-Gulono-1,4-lactone => Ascorbate. L-Gulono-1,4-lactone + Oxygen <=> L-xylo-Hexulonolactone + Hydrogen peroxide (R03184, EC 1.1.3.8). Catalysed by L-gulonolactone oxidase: 107110087. Then: Ascorbate <=> L-xylo-Hexulonolactone (R00647). Non-enzymatic. Alternatively: L-Gulono-1,4-lactone + Oxygen <=> Ascorbate + Hydrogen peroxide (R10053, EC 1.1.3.8). Catalysed by L-gulonolactone oxidase: 107110087.

Adenine ribonucleotide biosynthesis, IMP => ADP,ATP (module M00049, complete in this genome):
(1) IMP => N6-(1,2-Dicarboxyethyl)-AMP. GTP + IMP + L-Aspartate <=> GDP + Orthophosphate + N6-(1,2-Dicarboxyethyl)-AMP (R01135, EC 6.3.4.4). Catalysed by adenylosuccinate synthase: ADSS1 (107108182), 107111233, ADSS2 (107121512).
(2) N6-(1,2-Dicarboxyethyl)-AMP => AMP. N6-(1,2-Dicarboxyethyl)-AMP <=> Fumarate + AMP (R01083, EC 4.3.2.2). Catalysed by adenylosuccinate lyase: ADSL (107117130).
(3) AMP => ADP. ATP + AMP <=> 2 ADP (R00127, EC 2.7.4.3). Catalysed by adenylate kinase: 107105736, AK8 (107107267), 107111939, AK7 (107112653), AK5 (107113031), AK2 (107115954), 107120161, AK4 (107124603); adenylate kinase: AK6 (107112783); adenylate/nucleoside-diphosphate kinase: 107114991, 107120833. Alternatively: Nucleoside triphosphate + AMP <=> NDP + ADP (R00333, EC 2.7.4.10). Catalysed by nucleoside-triphosphate--adenylate kinase: AK3 (107107210).
(4) ADP => ATP. ATP + NDP <=> ADP + Nucleoside triphosphate (R00331, EC 2.7.4.6). Catalysed by nucleoside-diphosphate kinase: 107106272, NME6 (107106966), NME7 (107110298), 107118130, 107118131, NME4 (107126197); adenylate/nucleoside-diphosphate kinase: 107114991, 107120833.

Pyrimidine ribonucleotide biosynthesis, UMP => UDP/UTP,CDP/CTP (module M00052, complete in this genome):
(1) UMP <=> UDP. ATP + UMP <=> ADP + UDP (R00158, EC 2.7.4.14). Catalysed by UMP-CMP kinase: CMPK1 (107121335); UMP-CMP kinase 2, mitochondrial: CMPK2 (107125572).
(2) UDP <=> UTP. ATP + UDP <=> ADP + UTP (R00156, EC 2.7.4.6). Catalysed by nucleoside-diphosphate kinase: 107106272, NME6, NME7, 107118130, 107118131, NME4; adenylate/nucleoside-diphosphate kinase: 107114991, 107120833.
(3) UTP => CTP. ATP + UTP + Ammonia <=> ADP + Orthophosphate + CTP (R00571, EC 6.3.4.2). Catalysed by CTP synthase: CTPS1 (107110854), CTPS2 (107115852). Alternatively: ATP + UTP + L-Glutamine + H2O <=> ADP + Orthophosphate + CTP + L-Glutamate (R00573, EC 6.3.4.2). Catalysed by CTP synthase: CTPS1, CTPS2.
(4) CTP <=> CDP. ATP + CDP <=> ADP + CTP (R00570, EC 2.7.4.6). Catalysed by nucleoside-diphosphate kinase: 107106272, NME6, NME7, 107118130, 107118131, NME4; adenylate/nucleoside-diphosphate kinase: 107114991, 107120833.

C1-unit interconversion, eukaryotes (module M00141, complete in this genome):
(1) Tetrahydrofolate => 5,10-Methylenetetrahydrofolate. 5,10-Methylenetetrahydrofolate + Glycine + H2O <=> Tetrahydrofolate + L-Serine (R00945, EC 2.1.2.1). Catalysed by glycine hydroxymethyltransferase: SHMT1 (107108820), SHMT2 (107109772).
(2) 5,10-Methylenetetrahydrofolate <=> 5,10-Methenyltetrahydrofolate. 5,10-Methylenetetrahydrofolate + NADP+ <=> 5,10-Methenyltetrahydrofolate + NADPH (R01220, EC 1.5.1.5). Catalysed by methylenetetrahydrofolate dehydrogenase (NADP+) / methenyltetrahydrofolate cyclohydrolase / formyltetrahydrofolate synthetase: MTHFD1 (107119326). Alternatively: 5,10-Methylenetetrahydrofolate + NAD+ <=> 5,10-Methenyltetrahydrofolate + NADH (R01218, EC 1.5.1.15). Catalysed by methylenetetrahydrofolate dehydrogenase(NAD+) / 5,10-methenyltetrahydrofolate cyclohydrolase: MTHFD2 (107118751).
(3) 5,10-Methenyltetrahydrofolate <=> 10-Formyltetrahydrofolate. 5,10-Methenyltetrahydrofolate + H2O <=> 10-Formyltetrahydrofolate + H+ (R01655, EC 3.5.4.9). Catalysed by methylenetetrahydrofolate dehydrogenase (NADP+) / methenyltetrahydrofolate cyclohydrolase / formyltetrahydrofolate synthetase: MTHFD1; methylenetetrahydrofolate dehydrogenase(NAD+) / 5,10-methenyltetrahydrofolate cyclohydrolase: MTHFD2.
(4) 10-Formyltetrahydrofolate => Tetrahydrofolate. Tetrahydrofolate + Formate + ATP <=> ADP + Orthophosphate + 10-Formyltetrahydrofolate (R00943, EC 6.3.4.3). Catalysed by methylenetetrahydrofolate dehydrogenase (NADP+) / methenyltetrahydrofolate cyclohydrolase / formyltetrahydrofolate synthetase: MTHFD1; monofunctional C1-tetrahydrofolate synthase, mitochondrial: MTHFD1L (107123003).

Coenzyme A biosynthesis, pantothenate => CoA (module M00120, complete in this genome):
(1) Pantothenate => D-4'-Phosphopantothenate. ATP + Pantothenate <=> ADP + D-4'-Phosphopantothenate (R03018, EC 2.7.1.33). Catalysed by type II pantothenate kinase: PANK3 (107107079), 107117583, 107124756.
(2) D-4'-Phosphopantothenate => (R)-4'-Phosphopantothenoyl-L-cysteine. ATP + D-4'-Phosphopantothenate + L-Cysteine <=> AMP + Diphosphate + (R)-4'-Phosphopantothenoyl-L-cysteine (R04230, EC 6.3.2.51). Catalysed by phosphopantothenate---cysteine ligase (ATP): PPCS (107121306).
(3) (R)-4'-Phosphopantothenoyl-L-cysteine => Pantetheine 4'-phosphate. (R)-4'-Phosphopantothenoyl-L-cysteine <=> Pantetheine 4'-phosphate + CO2 (R03269, EC 4.1.1.36). Catalysed by phosphopantothenoylcysteine decarboxylase: 107121449.
(4) Pantetheine 4'-phosphate => Dephospho-CoA. ATP + Pantetheine 4'-phosphate <=> Diphosphate + Dephospho-CoA (R03035, EC 2.7.7.3). Catalysed by phosphopantetheine adenylyltransferase / dephospho-CoA kinase: COASY (107111463).
(5) Dephospho-CoA => CoA. ATP + Dephospho-CoA <=> ADP + CoA (R00130, EC 2.7.1.24). Catalysed by phosphopantetheine adenylyltransferase / dephospho-CoA kinase: COASY.

Molybdenum cofactor biosynthesis, GTP => molybdenum cofactor (module M00880, complete in this genome):
(1) GTP => (8S)-3',8-Cyclo-7,8-dihydroguanosine 5'-triphosphate. GTP + S-Adenosyl-L-methionine + Reduced acceptor <=> (8S)-3',8-Cyclo-7,8-dihydroguanosine 5'-triphosphate + 5'-Deoxyadenosine + L-Methionine + Acceptor (R09394, EC 4.1.99.22). Catalysed by GTP 3',8-cyclase / cyclic pyranopterin monophosphate synthase: MOCS1 (107119971).
(2) (8S)-3',8-Cyclo-7,8-dihydroguanosine 5'-triphosphate => Precursor Z. (8S)-3',8-Cyclo-7,8-dihydroguanosine 5'-triphosphate + H2O <=> Precursor Z + Diphosphate (R11372, EC 4.6.1.17). Catalysed by GTP 3',8-cyclase / cyclic pyranopterin monophosphate synthase: MOCS1.
(3) Precursor Z => Molybdopterin. Precursor Z + 2 Thiocarboxy-[sulfur-carrier protein] <=> Molybdopterin + 2 Sulfur-carrier protein (R09395, EC 2.8.1.12). Catalysed by molybdopterin synthase catalytic subunit: 107117002.
(4) Molybdopterin => Adenylated molybdopterin. ATP + Molybdopterin <=> Diphosphate + Adenylated molybdopterin (R09726, EC 2.7.7.75). Catalysed by gephyrin: GPHN (107112193).
(5) Adenylated molybdopterin => Molybdoenzyme molybdenum cofactor. Adenylated molybdopterin + Molybdate <=> Molybdoenzyme molybdenum cofactor + AMP + H2O (R09735, EC 2.10.1.1). Catalysed by gephyrin: GPHN.

Glutathione biosynthesis, glutamate => glutathione (module M00118, complete in this genome):
(1) L-Glutamate => gamma-L-Glutamyl-L-cysteine. ATP + L-Glutamate + L-Cysteine <=> ADP + Orthophosphate + gamma-L-Glutamyl-L-cysteine (R00894, EC 6.3.2.2). Catalysed by glutamate---cysteine ligase catalytic subunit: GCLC (107121117); glutamate---cysteine ligase regulatory subunit: GCLM (107112237).
(2) gamma-L-Glutamyl-L-cysteine => Glutathione. ATP + gamma-L-Glutamyl-L-cysteine + Glycine <=> ADP + Orthophosphate + Glutathione (R00497, EC 6.3.2.3). Catalysed by glutathione synthase: GSS (107122214).

De novo pyrimidine biosynthesis, glutamine (+ PRPP) => UMP (module M00051, partly present):
(1) L-Glutamine => Carbamoyl phosphate. 2 ATP + L-Glutamine + HCO3- + H2O <=> 2 ADP + Orthophosphate + L-Glutamate + Carbamoyl phosphate (R00575, EC 6.3.5.5). Catalysed by carbamoyl-phosphate synthase / aspartate carbamoyltransferase / dihydroorotase: CAD (107113765).
(2) Carbamoyl phosphate => N-Carbamoyl-L-aspartate. Carbamoyl phosphate + L-Aspartate <=> Orthophosphate + N-Carbamoyl-L-aspartate (R01397, EC 2.1.3.2). Catalysed by carbamoyl-phosphate synthase / aspartate carbamoyltransferase / dihydroorotase: CAD.
(3) N-Carbamoyl-L-aspartate => (S)-Dihydroorotate. (S)-Dihydroorotate + H2O <=> N-Carbamoyl-L-aspartate (R01993, EC 3.5.2.3). Catalysed by carbamoyl-phosphate synthase / aspartate carbamoyltransferase / dihydroorotase: CAD.
(4) (S)-Dihydroorotate => Orotate. (S)-Dihydroorotate + Quinone <=> Orotate + Hydroquinone (R01868, EC 1.3.5.2). Catalysed by dihydroorotate dehydrogenase: DHODH (107124711).
(5) Orotate + 5-Phospho-alpha-D-ribose 1-diphosphate => Orotidine 5'-phosphate. Orotidine 5'-phosphate + Diphosphate <=> Orotate + 5-Phospho-alpha-D-ribose 1-diphosphate (R01870, EC 2.4.2.10). Catalysed by uridine monophosphate synthetase: UMPS (107105610).
(6) Orotidine 5'-phosphate => UMP. Orotidine 5'-phosphate <=> UMP + CO2 (R00965, EC 4.1.1.23). Catalysed by uridine monophosphate synthetase: UMPS.

Heme biosynthesis, bacteria, glutamyl-tRNA => coproporphyrin III => heme (module M00926, partly present):
(1) L-Glutamyl-tRNA(Glu) => (S)-4-Amino-5-oxopentanoate. Reaction R04109. No gene is listed for this step.
(2) (S)-4-Amino-5-oxopentanoate => 5-Aminolevulinate. Reaction R02272. No gene is listed for this step.
(3) 5-Aminolevulinate => Porphobilinogen. Reaction R00036 (ALAD), as in step 2 of module M00868.
(4) Porphobilinogen => Hydroxymethylbilane. Reaction R00084 (HMBS), as in step 3 of module M00868.
(5) Hydroxymethylbilane => Uroporphyrinogen III. Reaction R03165 (UROS), as in step 4 of module M00868.
(6) Uroporphyrinogen III => Coproporphyrinogen III. Reaction R03197 (UROD), as in step 5 of module M00868.
(7) Coproporphyrinogen III => Coproporphyrin III. Coproporphyrinogen III + 3 Oxygen <=> Coproporphyrin III + 3 Hydrogen peroxide (R04178, EC 1.3.3.15). Catalysed by protoporphyrinogen/coproporphyrinogen III oxidase: PPOX.
(8) Coproporphyrin III => Fe-coproporphyrin III. Fe-coproporphyrin III + 2 H+ <=> Coproporphyrin III + Fe2+ (R11329, EC 4.99.1.9). Catalysed by protoporphyrin/coproporphyrin ferrochelatase: FECH.
(9) Fe-coproporphyrin III => Heme. Reaction R11522. No gene is listed for this step.

NAD biosynthesis, aspartate => quinolinate => NAD (module M00115, partly present):
(1) L-Aspartate => Iminoaspartate. L-Aspartate + NAD+ <=> Iminoaspartate + NADH + H+ (R07410, EC 1.4.1.21). Catalysed by aspartate dehydrogenase: ASPDH (107115523). Alternatively: L-Aspartate + NADP+ <=> Iminoaspartate + NADPH + H+ (R07407, EC 1.4.1.21). Catalysed by aspartate dehydrogenase: ASPDH.
(2) Iminoaspartate => Quinolinate. Reaction R04292. No gene is listed for this step.
(3) Quinolinate => Nicotinate D-ribonucleotide. Reaction R03348 (QPRT), as in step 7 of module M00912.
(4) Nicotinate D-ribonucleotide => Deamino-NAD+. Reaction R03005 (NMNAT1, NMNAT2), as in step 8 of module M00912.
(5) Deamino-NAD+ => NAD+. Reaction R00257 (NADSYN1), as in step 9 of module M00912.

Lipoic acid biosynthesis, plants and bacteria, octanoyl-ACP => dihydrolipoyl-E2/H (module M00881, partly present):
(1) Octanoyl-[acp] => [Lipoyl-carrier protein E2]-N6-octanoyl-L-lysine. Octanoyl-[acp] + Lipoyl-carrier protein E2 <=> [Lipoyl-carrier protein E2]-N6-octanoyl-L-lysine + Acyl-carrier protein (R12427, EC 2.3.1.181). Catalysed by lipoyltransferase 1: LIPT1 (107113672).
(2) [Lipoyl-carrier protein E2]-N6-octanoyl-L-lysine => Enzyme N6-(dihydrolipoyl)lysine. [Lipoyl-carrier protein E2]-N6-octanoyl-L-lysine + [Fe-S] cluster scaffold protein carrying a [4Fe-4S]2+ cluster + 2 S-Adenosyl-L-methionine + 2 Reduced [2Fe-2S] ferredoxin + 8 H+ <=> Enzyme N6-(dihydrolipoyl)lysine + [Fe-S] cluster scaffold protein + 2 Hydrogen sulfide + 4 Fe2+ + 2 L-Methionine + 2 5'-Deoxyadenosine + 2 Oxidized [2Fe-2S] ferredoxin (R12423, EC 2.8.1.8). Catalysed by lipoyl synthase: LIAS (107116327).
(3) From the substrate of step 1: Octanoyl-[acp] => [Glycine cleavage system H]-N6-octanoyl-L-lysine. Reaction R12428. No gene is listed for this step.
(4) [Glycine cleavage system H]-N6-octanoyl-L-lysine => Dihydrolipoylprotein. [Glycine cleavage system H]-N6-octanoyl-L-lysine + [Fe-S] cluster scaffold protein carrying a [4Fe-4S]2+ cluster + 2 S-Adenosyl-L-methionine + 2 Reduced [2Fe-2S] ferredoxin + 8 H+ <=> Dihydrolipoylprotein + [Fe-S] cluster scaffold protein + 2 Hydrogen sulfide + 4 Fe2+ + 2 L-Methionine + 2 5'-Deoxyadenosine + 2 Oxidized [2Fe-2S] ferredoxin (R12424, EC 2.8.1.8). Catalysed by lipoyl synthase: LIAS.

Further reactions:
* L-Glutamate => L-Glutamyl-tRNA(Glu). tRNA(Glu) + L-Glutamate + ATP <=> L-Glutamyl-tRNA(Glu) + Diphosphate + AMP (R05578, EC 6.1.1.17). Catalysed by glutamyl-tRNA synthetase: EARS2 (107126210); bifunctional glutamyl/prolyl-tRNA synthetase: EPRS1 (107122302).
* Malonyl-[acp] methyl ester => 3-Ketoglutaryl-[acp] methyl ester. Malonyl-[acp] methyl ester + Malonyl-[acyl-carrier protein] <=> 3-Ketoglutaryl-[acp] methyl ester + CO2 + Acyl-carrier protein (R10115, EC 2.3.1.179). Catalysed by 3-oxoacyl-[acyl-carrier-protein] synthase II: OXSM (107107878).
* Glutaryl-[acp] methyl ester => 3-Ketopimeloyl-[acp] methyl ester. Glutaryl-[acp] methyl ester + Malonyl-[acyl-carrier protein] <=> 3-Ketopimeloyl-[acp] methyl ester + CO2 + Acyl-carrier protein (R10119, EC 2.3.1.179). Catalysed by 3-oxoacyl-[acyl-carrier-protein] synthase II: OXSM.
* Riboflavin => FMN. ATP + Riboflavin <=> ADP + FMN (R00549, EC 2.7.1.26). Catalysed by riboflavin kinase: RFK (107108746).
* FMN => FAD. ATP + FMN <=> Diphosphate + FAD (R00161, EC 2.7.7.2). Catalysed by FAD synthetase: FLAD1 (107117095).
* 5-Methoxy-2-methyl-3-(all-trans-polyprenyl)benzene-1,4-diol => 3-Demethylubiquinol. 5-Methoxy-2-methyl-3-(all-trans-polyprenyl)benzene-1,4-diol + Reduced acceptor + Oxygen <=> 3-Demethylubiquinol + Acceptor + H2O (R12067, EC 1.14.99.60). Catalysed by 3-demethoxyubiquinol 3-hydroxylase: COQ7.
* Cob(II)yrinate a,c diamide => Adenosyl cobyrinate a,c diamide. 2 ATP + 2 Cob(II)yrinate a,c diamide + [Reduced NADPH---hemoprotein reductase] <=> 2 Triphosphate + 2 Adenosyl cobyrinate a,c diamide + [Oxidized NADPH---hemoprotein reductase] (R12184, EC 2.5.1.17). Catalysed by cob(I)alamin adenosyltransferase: MMAB (107112135).
* D-Fructose 6-phosphate => D-Mannose 6-phosphate. D-Mannose 6-phosphate <=> D-Fructose 6-phosphate (R00772, EC 5.3.1.8). Catalysed by mannose-6-phosphate isomerase: MPI (107117754).
* D-Mannose 6-phosphate <=> D-Mannose 1-phosphate (R01818, EC 5.4.2.8). Catalysed by phosphomannomutase: PMM1 (107117125), 107125828.
* D-Mannose 1-phosphate => GDP-mannose. GTP + D-Mannose 1-phosphate <=> Diphosphate + GDP-mannose (R00885, EC 2.7.7.13). Catalysed by mannose-1-phosphate guanylyltransferase: GMPPB (107107135), GMPPA (107123631).
* Dihydropteroate => Dihydrofolate. ATP + Dihydropteroate + L-Glutamate <=> ADP + Orthophosphate + Dihydrofolate (R02237, EC 6.3.2.17). Catalysed by folylpolyglutamate synthase: FPGS (107111399).
* Dihydrofolate <=> Tetrahydrofolate. Tetrahydrofolate + NAD+ <=> Dihydrofolate + NADH + H+ (R00936, EC 1.5.1.3). Catalysed by dihydrofolate reductase: DHFR (107124624).
* Dihydrofolate <=> Tetrahydrofolate. Tetrahydrofolate + NADP+ <=> Dihydrofolate + NADPH + H+ (R00939, EC 1.5.1.3). Catalysed by dihydrofolate reductase: DHFR.
* 2-Oxo-3-hydroxy-4-phosphobutanoate <=> O-Phospho-4-hydroxy-L-threonine. O-Phospho-4-hydroxy-L-threonine + 2-Oxoglutarate <=> 2-Oxo-3-hydroxy-4-phosphobutanoate + L-Glutamate (R05085, EC 2.6.1.52). Catalysed by phosphoserine aminotransferase: 107116516, PSAT1 (107118481).
* Pyridoxine phosphate => Pyridoxal phosphate. Pyridoxine phosphate + Oxygen <=> Hydrogen peroxide + Pyridoxal phosphate (R00278, EC 1.4.3.5). Catalysed by pyridoxamine 5'-phosphate oxidase: PNPO (107111479).
* Thiamin monophosphate => Thiamine. Thiamin monophosphate + H2O <=> Thiamine + Orthophosphate (R02135, EC 3.1.3.1). Catalysed by alkaline phosphatase: ALPL (107111639), 107113453, 107122900.
* Thiamine => Thiamin diphosphate. ATP + Thiamine <=> AMP + Thiamin diphosphate (R00619, EC 2.7.6.2). Catalysed by thiamine pyrophosphokinase: TPK1 (107110461).
* L-Valine <=> 3-Methyl-2-oxobutanoic acid. L-Valine + 2-Oxoglutarate <=> 3-Methyl-2-oxobutanoic acid + L-Glutamate (R01214, EC 2.6.1.42). Catalysed by branched-chain amino acid aminotransferase: 107106960, 107119791.
* 3-Aminopropanal => beta-Alanine. 3-Aminopropanal + NAD+ + H2O <=> beta-Alanine + NADH + H+ (R00904, EC 1.2.1.3). Catalysed by aldehyde dehydrogenase (NAD+): ALDH3A2 (107111228), ALDH2 (107112148), ALDH16A1 (107116599).
* Dihydrolipoylprotein => Enzyme N6-(dihydrolipoyl)lysine. Dihydrolipoylprotein + Lipoyl-carrier protein E2 <=> Glycine cleavage system H + Enzyme N6-(dihydrolipoyl)lysine (R12432, EC 2.3.1.204). Catalysed by lipoyltransferase 1: LIPT1.
* 7,8-Dihydroneopterin 3'-triphosphate => 7,8-Dihydroneopterin. 7,8-Dihydroneopterin 3'-triphosphate + 3 H2O <=> 7,8-Dihydroneopterin + 3 Orthophosphate (R04620, EC 3.1.3.1). Catalysed by alkaline phosphatase: ALPL, 107113453, 107122900.
* Phylloquinol => Vitamin K1 epoxide. Gla protein + Vitamin K1 epoxide + H2O <=> Gla protein precursor + Phylloquinol + CO2 + Oxygen (R05144, EC 4.1.1.90). Catalysed by vitamin K-dependent gamma-carboxylase: GGCX (107120342).
* Vitamin K1 epoxide => Phylloquinone. Phylloquinone + Oxidized dithiothreitol + H2O <=> Vitamin K1 epoxide + Dithiothreitol (R03511, EC 1.17.4.4). Catalysed by vitamin-K-epoxide reductase (warfarin-sensitive): VKORC1 (107106645), VKORC1L1 (107112507).
* Phylloquinone => Phylloquinol. Phylloquinone + NADH + H+ <=> Phylloquinol + NAD+ (R03816, EC 1.6.5.2). Catalysed by NAD(P)H dehydrogenase (quinone): NQO1 (107106548).
* Heme => Heme O. Heme + H2O + trans,trans-Farnesyl diphosphate <=> Heme O + Diphosphate (R07411, EC 2.5.1.141). Catalysed by heme o synthase: 107115269.
* Heme O => Heme A. Heme O + H2O + 2 Acceptor <=> Heme A + 2 Reduced acceptor (R07412, EC 1.17.99.9). Catalysed by heme a synthase: COX15 (107121143).
* GTP => 7,8-Dihydroneopterin 3'-triphosphate. GTP + H2O <=> 7,8-Dihydroneopterin 3'-triphosphate + Formate (R00424, EC 3.5.4.16). Catalysed by GTP cyclohydrolase IA: GCH1 (107107227), 107110985.
* 7,8-Dihydroneopterin 3'-triphosphate => 6-Pyruvoyltetrahydropterin. 7,8-Dihydroneopterin 3'-triphosphate <=> 6-Pyruvoyltetrahydropterin + Triphosphate (R04286, EC 4.2.3.12). Catalysed by 6-pyruvoyltetrahydropterin/6-carboxytetrahydropterin synthase: 107116137, 107116146.
* 6-Pyruvoyltetrahydropterin => Tetrahydrobiopterin. Tetrahydrobiopterin + 2 NADP+ <=> 6-Pyruvoyltetrahydropterin + 2 NADPH + 2 H+ (R08208, EC 1.1.1.153). Catalysed by sepiapterin reductase: SPR (107124043).
* Menaquinol => 2,3-Epoxymenaquinone. 2,3-Epoxymenaquinone + Gla protein + H2O <=> Menaquinol + Gla protein precursor + CO2 + Oxygen (R09991, EC 4.1.1.90). Catalysed by vitamin K-dependent gamma-carboxylase: GGCX.
* 2,3-Epoxymenaquinone => Menaquinone. 2,3-Epoxymenaquinone + Dithiothreitol <=> Menaquinone + Oxidized dithiothreitol + H2O (R09992, EC 1.17.4.4). Catalysed by vitamin-K-epoxide reductase (warfarin-sensitive): VKORC1, VKORC1L1.
* Menaquinone => Menaquinol. Menaquinone + H+ + NADH <=> Menaquinol + NAD+ (R02964, EC 1.6.5.2). Catalysed by NAD(P)H dehydrogenase (quinone): NQO1.
* NAD+ => NADP+. ATP + NAD+ <=> ADP + NADP+ (R00104, EC 2.7.1.23). Catalysed by NAD+ kinase: NADK2 (107108082), NADK (107116096).
* Dihydrofolate <=> Folate. Dihydrofolate + NAD+ <=> Folate + NADH + H+ (R02235, EC 1.5.1.3). Catalysed by dihydrofolate reductase: DHFR.
* Folate => Tetrahydrofolate. Tetrahydrofolate + 2 NAD+ <=> Folate + 2 NADH + 2 H+ (R00937, EC 1.5.1.3). Catalysed by dihydrofolate reductase: DHFR.
* Tetrahydrofolate <=> THF-L-glutamate. ATP + Tetrahydrofolate + L-Glutamate <=> ADP + Orthophosphate + THF-L-glutamate (R00942, EC 6.3.2.17). Catalysed by folylpolyglutamate synthase: FPGS.
* Folate => Tetrahydrofolate. Tetrahydrofolate + 2 NADP+ <=> Folate + 2 NADPH + 2 H+ (R00940, EC 1.5.1.3). Catalysed by dihydrofolate reductase: DHFR.
* Dihydrofolate <=> Folate. Dihydrofolate + NADP+ <=> Folate + NADPH + H+ (R02236, EC 1.5.1.3). Catalysed by dihydrofolate reductase: DHFR.
* Enzyme N6-(dihydrolipoyl)lysine <=> Enzyme N6-(lipoyl)lysine. Enzyme N6-(dihydrolipoyl)lysine + NAD+ <=> Enzyme N6-(lipoyl)lysine + NADH + H+ (R07618, EC 1.8.1.4). Catalysed by dihydrolipoyl dehydrogenase: DLD (107119908).
* beta-Carotene => Retinal. beta-Carotene + Oxygen <=> 2 Retinal (R00032, EC 1.13.11.63). Catalysed by beta-carotene 15,15'-dioxygenase: BCO1 (107105786).
* Pyridoxal <=> Pyridoxal phosphate. Pyridoxal phosphate + H2O <=> Pyridoxal + Orthophosphate (R00173, EC 3.1.3.74). Catalysed by pyridoxal phosphatase: PDXP (107105933); pyridoxal phosphate phosphatase PHOSPHO2: PHOSPHO2 (107119693).
* Pyridoxal <=> Pyridoxal phosphate. ATP + Pyridoxal <=> ADP + Pyridoxal phosphate (R00174, EC 2.7.1.35). Catalysed by pyridoxine kinase: PDXK (107109237).
* L-Methionine => S-Adenosyl-L-methionine. Orthophosphate + Diphosphate + S-Adenosyl-L-methionine <=> ATP + L-Methionine + H2O (R00177, EC 2.5.1.6). Catalysed by S-adenosylmethionine synthetase: 107106371, MAT2A (107107816), 107117243, MAT2B (107122418).
* Nicotinate => Nicotinate D-ribonucleotide. Nicotinate D-ribonucleotide + Diphosphate + ADP + Orthophosphate <=> Nicotinate + 5-Phospho-alpha-D-ribose 1-diphosphate + ATP + H2O + H+ (R01724, EC 6.3.4.21). Catalysed by nicotinate phosphoribosyltransferase: NAPRT (107120100).
* Cob(I)alamin => Cobamide coenzyme. ATP + Cob(I)alamin <=> Triphosphate + Cobamide coenzyme (R01492, EC 2.5.1.17). Catalysed by cob(I)alamin adenosyltransferase: MMAB.
* Pyridoxine <=> Pyridoxine phosphate. ATP + Pyridoxine <=> ADP + Pyridoxine phosphate (R01909, EC 2.7.1.35). Catalysed by pyridoxine kinase: PDXK.
* Pyridoxine <=> Pyridoxine phosphate. Pyridoxine + Orthophosphate <=> Pyridoxine phosphate + H2O (R01911, EC 3.1.3.74). Catalysed by pyridoxal phosphatase: PDXP; pyridoxal phosphate phosphatase PHOSPHO2: PHOSPHO2.
* Retinol <=> Retinal. Retinol + NAD+ <=> Retinal + NADH + H+ (R02124, EC 1.1.1.105). Catalysed by 17beta-estradiol 17-dehydrogenase / all-trans-retinol dehydrogenase (NAD+) / 3alpha(17beta)-hydroxysteroid dehydrogenase (NAD+): HSD17B6 (107120904); all-trans-retinol dehydrogenase (NAD+): 107113871, 107113872, 107113873, 107113879.
* 3-(4-Hydroxyphenyl)pyruvate => Homogentisate. 3-(4-Hydroxyphenyl)pyruvate + Oxygen <=> Homogentisate + CO2 (R02521, EC 1.13.11.27). Catalysed by 4-hydroxyphenylpyruvate dioxygenase: HPD (107115904).
* L-Cysteine => [Enzyme]-S-sulfanylcysteine. [Enzyme]-cysteine + L-Cysteine <=> [Enzyme]-S-sulfanylcysteine + L-Alanine (R07460, EC 2.8.1.7). Catalysed by cysteine desulfurase: NFS1 (107107873).
* Retinol <=> Retinal. Retinol + NADP+ <=> Retinal + NADPH + H+ (R08379, EC 1.1.1.300). Catalysed by short-chain dehydrogenase/reductase 3: DHRS3 (107124081); retinol dehydrogenase 12: RDH12 (107112214).
* 7,8-Dihydrobiopterin => Tetrahydrobiopterin. Tetrahydrobiopterin + NADP+ <=> 7,8-Dihydrobiopterin + NADPH + H+ (R11765, EC 1.5.1.3). Catalysed by dihydrofolate reductase: DHFR.
* THF-polyglutamate <=> THF-polyglutamate. ATP + THF-polyglutamate(n) + L-Glutamate <=> ADP + Orthophosphate + THF-polyglutamate(n+1) (R04241, EC 6.3.2.17). Catalysed by folylpolyglutamate synthase: FPGS.
* THF-polyglutamate => Tetrahydrofolate. THF-polyglutamate + (n-1) H2O <=> Tetrahydrofolate + (n-1) L-Glutamate (R04242, EC 3.4.19.9). Catalysed by gamma-glutamyl hydrolase: GGH (107110867).

Modules complete in this genome:
* Ubiquinone biosynthesis, eukaryotes, 4-hydroxybenzoate + polyprenyl-PP => ubiquinone (M00128)
* Ascorbate biosynthesis, animals, glucose-1P => ascorbate (M00129)
* Adenine ribonucleotide biosynthesis, IMP => ADP,ATP (M00049)
* Pyrimidine ribonucleotide biosynthesis, UMP => UDP/UTP,CDP/CTP (M00052)
* C1-unit interconversion, eukaryotes (M00141)
* Glutathione biosynthesis, glutamate => glutathione (M00118)
* Coenzyme A biosynthesis, pantothenate => CoA (M00120)
* Heme biosynthesis, animals and fungi, glycine => heme (M00868)
* Tetrahydrobiopterin biosynthesis, GTP => BH4 (M00842)
* Molybdenum cofactor biosynthesis, GTP => molybdenum cofactor (M00880)
* NAD biosynthesis, tryptophan => quinolinate => NAD (M00912)
